1380767.3 (emmamglass/Bacterial_Pathogens_GENRE_Database): Phenylalanine, tyrosine and tryptophan biosynthesis
Organism: Campylobacter jejuni subsp. jejuni 00-2426
18 reactions and 21 genes.
The model file names no subsystems; reactions are grouped by the subsystem or pathway that their identifiers have in BiGG, VMH, KEGG or MetaCyc, so a group may be only a fragment of its pathway.
The model names genes by KEGG entries, such as pub:SAR11_1068. These are probably homologs, not this organism's own genes.

reaction | equation | compartment | EC | gene rule | PMID
rxn19253_c: L-Arogenate hydro-lyase (decarboxylating) | Pretyrosine + H+ -> H2O + CO2 + L-Phenylalanine | cytosol | 4.2.1.51, 4.2.1.91 | pub:SAR11_1068 or mgry:MSR1_10190 or cje:Cj0316 or peg:E5R92_00700 or ror:RORB6_24320 | -
rxn38069_c: Dahpsyn-Rxn.N | H2O + Phosphoenolpyruvate + D-Erythrose4-phosphate -> Phosphate + DAHP | cytosol | 2.5.1.54, 4.1.2.15 | cje:Cj0716 | -
rxn32559_c: 3-Dehydroquinate-Synthase-Rxn.D | DAHP -> 5-Dehydroquinate + Phosphate | cytosol | 4.2.3.4 | cje:Cj1008c | -
rxn30580_c: 3-DEHYDROQUINATE-DEHYDRATASE-RXN | 5-Dehydroquinate <-> 3-Dehydroshikimate + H2O | cytosol | 4.2.1.10 | cje:Cj0066c | -
rxn27110_c: Shikimate 5-Dehydrogenase | NADP + Shikimate <-> NADPH + H+ + 3-Dehydroshikimate | cytosol | 1.1.1.25, 1.1.1.282 | cji:CJSA_0378 | -
rxn38710_c: ATP:shikimate 3-phosphotransferase | Shikimate + ATP <-> ADP + H+ + 3-phosphoshikimate | cytosol | 2.7.1.71 | cjs:CJS3_0377 | -
rxn33166_c: 3-Phosphoshikimate 1-Carboxyvinyltransferase | 3-phosphoshikimate + Phosphoenolpyruvate -> 5-O--1-Carboxyvinyl-3-phosphoshikimate + Phosphate | cytosol | 2.5.1.19 | cje:Cj0895c | -
rxn32460_c: Chorismate Synthase | 5-O--1-Carboxyvinyl-3-phosphoshikimate -> Phosphate + Chorismate | cytosol | 4.2.3.5 | cje:Cj1634c | -
rxn33299_c: Chorismate Mutase | Chorismate -> Prephenate | cytosol | 5.4.99.5 | cje:Cj0316 | -
rxn33346_c: Prephenate Dehydratase | Prephenate + H+ -> Phenylpyruvate + H2O + CO2 | cytosol | 4.2.1.51, 4.2.1.91 | pub:SAR11_1068 or mgry:MSR1_10190 or cje:Cj0316 or peg:E5R92_00700 or ror:RORB6_24320 | -
rxn33078_c: Prephenate Dehydrogenase | NAD + Prephenate -> NADH + CO2 + p-hydroxyphenylpyruvate | cytosol | 1.3.1.12 | cju:C8J_0123 | -
rxn38043_c: ANS | L-Glutamine + Chorismate -> Pyruvate + L-Glutamate + H+ + Anthranilate | cytosol | 4.1.3.27 | fgu:SD28_04440 or cje:Cj0345 or cje:Cj0346 | -
rxn38274_c: ANPRT | Anthranilate + PRPP -> N-5-phosphoribosyl-anthranilate + PPi + H+ | cytosol | 2.4.2.18 | daa:AKL17_1428 or cje:Cj0346 | -
rxn28082_c: Pra Isomerase | N-5-phosphoribosyl-anthranilate <-> 1-(2-carboxyphenylamino)-1-deoxyribulose 5-phosphate | cytosol | 5.3.1.24 | cje:Cj0347 | -
rxn33706_c: 1-(2-Carboxyphenylamino)-1-deoxy-D-ribulose-5-phosphate | 1-(2-carboxyphenylamino)-1-deoxyribulose 5-phosphate + H+ -> H2O + CO2 + Indoleglycerol phosphate | cytosol | 4.1.1.48 | cje:Cj0498 | -
rxn33281_c: (1S,2R)-1-C-(Indol-3-Yl)Glycerol 3-Phosphate D-Glyceraldehyde-3-Phosphate-Lyase | Indoleglycerol phosphate <-> indol + Glyceraldehyde3-phosphate | cytosol | 4.1.2.8, 4.2.1.20 | cje:Cj0348 or cje:Cj0349 | -
rxn30979_c: L-Serine hydro-lyase (adding indoleglycerol-phosphate) | L-Serine + indol -> H2O + L-Tryptophan | cytosol | 4.2.1.122, 4.2.1.20 | cje:Cj0348 or cje:Cj0349 | -
rxn32242_c: Chorismate Pyruvate-Lyase (Amino-Accepting; Anthranilate-Forming) | NH3 + Chorismate -> H2O + Pyruvate + H+ + Anthranilate | cytosol | 4.1.3.27 | fgu:SD28_04440 or cje:Cj0345 or cje:Cj0346 | -

Genes: daa:AKL17_1428, cje:Cj0346, cje:Cj0895c, cje:Cj0348, cje:Cj0349, pub:SAR11_1068, mgry:MSR1_10190, cje:Cj0316, peg:E5R92_00700, ror:RORB6_24320, cju:C8J_0123, cje:Cj1008c, cje:Cj0066c, cje:Cj0716, cjs:CJS3_0377, fgu:SD28_04440, cje:Cj0345, cji:CJSA_0378, cje:Cj0498, cje:Cj1634c, cje:Cj0347